A KEGG organism pathway
Organism: Geobacillus sp. C56-T3 (Prokaryotes > Bacteria > Bacilli > Geobacillus)
Genes are placed on KEGG's reference pathway by orthology. The organism may not use every step.

Reaction sequence 1
1. Nitrate <=> Nitrite. Nitrite + Acceptor + H2O <=> Nitrate + Reduced acceptor (R00798, EC 1.7.99.-). Catalysed by nitrate reductase / nitrite oxidoreductase, alpha subunit: GC56T3_1714; nitrate reductase / nitrite oxidoreductase, beta subunit: GC56T3_1713; assimilatory nitrate reductase catalytic subunit: GC56T3_1674; nitrate reductase gamma subunit: GC56T3_1711.
2. Nitrite => Ammonia. Ammonia + 3 NAD+ + 2 H2O <=> Nitrite + 3 NADH + 3 H+ (R00787, EC 1.7.1.4). Catalysed by nitrite reductase [NAD(P)H] small subunit: GC56T3_1673; nitrite reductase [NAD(P)H] large subunit: GC56T3_1672. Alternatively: Ammonia + 3 NADP+ + 2 H2O <=> Nitrite + 3 NADPH + 3 H+ (R00789, EC 1.7.1.4). Catalysed by nitrite reductase [NAD(P)H] small subunit: GC56T3_1673; nitrite reductase [NAD(P)H] large subunit: GC56T3_1672.

Reaction sequence 2 (genes listed for only part of it)
1. Nitrate <=> Nitrite. Reaction R00798 (GC56T3_1714, GC56T3_1713, GC56T3_1674, GC56T3_1711), as in step 1 of reaction sequence 1.
2. Nitrite => Nitric oxide. Nitric oxide + H2O + Ferricytochrome c <=> Nitrite + Ferrocytochrome c + H+ (R00783, EC 1.7.2.1). Catalysed by nitrite reductase (NO-forming): GC56T3_2767. Alternatively: Nitric oxide + H2O + Oxidized azurin <=> Nitrite + Reduced azurin + H+ (R00785, EC 1.7.2.1). Catalysed by nitrite reductase (NO-forming): GC56T3_2767.
3. Nitric oxide => Nitrous oxide. 2 Nitric oxide + 2 Ferrocytochrome c + 2 H+ <=> Nitrous oxide + 2 Ferricytochrome c + H2O (R00294, EC 1.7.2.5). Catalysed by nitric oxide reductase subunit B: GC56T3_2788.
4. Nitrous oxide => Nitrogen. Reaction R02804. No gene is listed for this step.

Further reactions
  Nitrate => Nitrite. Nitrate + Hydroquinone <=> Nitrite + Quinone + H2O (R09497, EC 1.7.5.1). Catalysed by nitrate reductase / nitrite oxidoreductase, alpha subunit: GC56T3_1714; nitrate reductase / nitrite oxidoreductase, beta subunit: GC56T3_1713; nitrate reductase gamma subunit: GC56T3_1711.
  Ammonia => L-Glutamine. ATP + L-Glutamate + Ammonia <=> ADP + Orthophosphate + L-Glutamine (R00253, EC 6.3.1.2). Catalysed by glutamine synthetase: GC56T3_1872, GC56T3_2224.
  L-Glutamate <=> Ammonia. L-Glutamate + NAD+ + H2O <=> 2-Oxoglutarate + Ammonia + NADH + H+ (R00243, EC 1.4.1.2). Catalysed by glutamate dehydrogenase: GC56T3_0166, GC56T3_1267.
  L-Glutamate <=> Ammonia. L-Glutamate + NADP+ + H2O <=> 2-Oxoglutarate + Ammonia + NADPH + H+ (R00248, EC 1.4.1.13). Catalysed by glutamate synthase (NADPH) large chain: GC56T3_2116; glutamate synthase (NADPH) small chain: GC56T3_2115.
  L-Glutamine => L-Glutamate. 2 L-Glutamate + NADP+ <=> L-Glutamine + 2-Oxoglutarate + NADPH + H+ (R00114, EC 1.4.1.13). Catalysed by glutamate synthase (NADPH) large chain: GC56T3_2116; glutamate synthase (NADPH) small chain: GC56T3_2115.
  CO2 => HCO3-. HCO3- + H+ <=> CO2 + H2O (R10092, EC 4.2.1.1). Catalysed by carbonic anhydrase: GC56T3_0645.
  2-Nitropropane => Nitrite. Ethylnitronate + Oxygen + Reduced FMN <=> Acetaldehyde + Nitrite + FMN + H2O (R00025, EC 1.13.12.16). Catalysed by nitronate monooxygenase: GC56T3_1666.

Other genes on the map
  GC56T3_1675: major facilitator superfamily MFS_1 [K02575]
  GC56T3_2768: major facilitator superfamily MFS_1 [K02575]

Name of this pathway: Nitrogen metabolism - Geobacillus sp. C56-T3
KEGG pathway gct00910
Class: Metabolism > Energy metabolism

The biological process of the nitrogen cycle is a complex interplay among different microorganisms catalyzing different reactions, where nitrogen is found in various oxidation states ranging from +5 in nitrate to -3 in ammonia. The core nitrogen cycle involves four reduction pathways and two oxidation pathways. Nitrogen fixation is the process of reducing atmospheric molecular nitrogen to ammonia, a biologically useful reduced form incorporated into amino acids and other vital compounds. The ability of fixing atmospheric nitrogen by the nitrogenase enzyme complex is present in restricted prokaryotes (diazotrophs). The other reduction pathways are assimilatory nitrate reduction and dissimilatory nitrate reduction both for conversion to ammonia, and denitrification. Denitrification is a respiration in which nitrate or nitrite is reduced as a terminal electron acceptor under low oxygen or anoxic conditions, producing gaseous nitrogen compounds (N2, NO and N2O) to the atmosphere. The two oxidation pathways are nitrification and anaerobic ammonium oxidation (anammox). Nitrification is the oxidation of ammonia (NH3) with oxygen into nitrite followed by the oxidation of nitrite into nitrate. The first step is performed by ammonia-oxidizing microorganisms (e.g., Nitrosomonas and Nitrosococcus) and the second step by nitrite-oxidizing microorganisms (e.g., Nitrobacter). Anammox is a biochemical process of oxidizing ammonium (NH4+) into dinitrogen gas (N2) using nitrite as an electron acceptor. It occurs in the anammoxosome, a membrane bound compartment inside the cytoplasm, of anammox bacteria (e.g., Planctomycetes).

Modules complete in this genome
  Assimilatory nitrate reduction, nitrate => ammonia (M00531)
